Nicotinate and nicotinamide metabolism in Riemerella anatipestifer RA-CH-2
Subsystem of Path2Models BMID000000142173, a genome-scale metabolic model of Riemerella anatipestifer RA-CH-2. It holds 13 reactions and 9 genes.
The model assigns no subsystems; reactions are grouped by the KEGG pathway of their KEGG reaction, so a group may be only a fragment of its pathway. Arrows are two-way because the pipeline did not curate directions.

1. glycerone phosphate:iminosuccinate alkyltransferase (cyclizing) (MNXR55871_i), EC 2.5.1.72
   Iminoaspartate + glycerone phosphate <-> 2 H2O + quinolinate(2-) + phosphate  (intracellular)
   Genes: G148_0022

2. Nicotinamide amidohydrolase (MNXR3835_i), EC 3.5.1.19
   H2O + nicotinamide <-> NH4(+) + nicotinate  (intracellular)
   Genes: G148_1274

3. Nicotinate D-ribonucleoside:orthophosphate ribosyltransferase (MNXR3856_i), EC 2.4.2.1
   H(+) + nicotinate + alpha-D-ribose 1-phosphate(2-) <-> beta-D-ribosylnicotinate + phosphate  (intracellular)
   Genes: G148_0959

4. Nicotinate D-ribonucleotide phosphohydrolase (MNXR3870_i), EC 3.1.3.5
   nicotinate beta-D-ribonucleotide + H2O <-> beta-D-ribosylnicotinate + phosphate  (intracellular)
   Genes: G148_0428 or G148_1192

5. Nicotinate D-ribonucleotide:diphosphate phosphoribosyltransferase (MNXR55749_i), EC 2.4.2.11
   H(+) + nicotinate + 5-phosphoribosyl diphosphate <-> diphosphate(3-) + nicotinate beta-D-ribonucleotide  (intracellular)
   Genes: G148_0172

6. ATP:nicotinamide-nucleotide adenylyltransferase (MNXR3836_i), EC 2.7.7.1, 2.7.7.18
   H(+) + nicotinate beta-D-ribonucleotide + ATP <-> diphosphate(3-) + deamido-NAD(2-)  (intracellular)
   Genes: G148_0751

7. deamido-NAD+:ammonia ligase (AMP-forming) (MNXR3769_i), EC 6.3.1.5, 6.3.5.1
   H(+) + diphosphate(3-) + AMP + NAD(+) <-> NH4(+) + ATP + deamido-NAD(2-)  (intracellular)
   Genes: G148_1963

8. Deamido-NAD+:L-glutamine amido-ligase (AMP-forming) (MNXR33034_i), EC 6.3.1.5, 6.3.5.1
   H2O + ATP + deamido-NAD(2-) + L-glutamine zwitterion <-> H(+) + diphosphate(3-) + AMP + NAD(+) + L-glutamate  (intracellular)
   Genes: G148_1963

9. ATP:nicotinamide-nucleotide adenylyltransferase (MNXR3827_i), EC 2.7.7.1, 2.7.7.18
   H(+) + ATP + beta-nicotinamide D-ribonucleotide <-> diphosphate(3-) + NAD(+)  (intracellular)
   Genes: G148_0751

10. ATP:NAD+ 2'-phosphotransferase (MNXR3759_i), EC 2.7.1.23
   H(+) + NADP(+) + ADP <-> ATP + NAD(+)  (intracellular)
   Genes: G148_0691

11. NADPH:NAD+ oxidoreductase (MNXR3771_i), EC 1.6.1.1, 1.6.1.2
   NADPH + NAD(+) <-> NADH(2-) + NADP(+)  (intracellular)
   Genes: G148_0691

12. Nicotinamide ribonucleotide phosphohydrolase (MNXR15016_i), EC 3.1.3.5
   H2O + beta-nicotinamide D-ribonucleotide <-> beta-nicotinamide D-riboside + phosphate  (intracellular)
   Genes: G148_0428 or G148_1192

13. N-Ribosylnicotinamide:orthophosphate ribosyltransferase (MNXR4360_i), EC 2.4.2.1
   H(+) + nicotinamide + alpha-D-ribose 1-phosphate(2-) <-> beta-nicotinamide D-riboside + phosphate  (intracellular)
   Genes: G148_0959